Carbohydrate Metabolism in an organism or community that the file does not name
Subsystem of SRR9220408.asm1 (Gibbons-Lab/2021_microbiome_course_data), a genome-scale metabolic model of an organism or community that the file does not name. It holds 5 reactions and 2 genes.
The model file names no subsystems; reactions are grouped by the subsystem or pathway that their identifiers have in BiGG, VMH, KEGG or MetaCyc, so a group may be only a fragment of its pathway.

- D-Glucose ⇌ Beta-D-Glucose in the cytosol. Alpha-D-Glucose 1-epimerase, no gene assigned.
- ATP + Beta-D-Glucose → ADP + Beta D glucose 6 phosphate + H+ in the cytosol. ATP D-glucose 6-phosphotransferase, encoded by k141_61_8.
- ATP + D-Glucose → ADP + D-Glucose 6-phosphate + H+ in the cytosol. Hexokinase (D-glucose:ATP), encoded by k141_61_8.
- ATP + D-Fructose → ADP + D-Fructose 6-phosphate + H+ in the cytosol. Hexokinase (D-fructose:ATP), encoded by k141_50_6.
- ATP + D-Ribose → ADP + Alpha-D-Ribose 5-phosphate + H+ in the cytosol. Ribokinase reversible, encoded by k141_50_6.

Genes: k141_61_8, k141_50_6